One subsystem of GCF_003459885.1 (pascalaldo/bigg_models_data), a genome-scale metabolic model of an organism or community that the file does not name: 8 reactions and 9 genes.
The model file names no subsystems; reactions are grouped by the subsystem or pathway that their identifiers have in BiGG, VMH, KEGG or MetaCyc, so a group may be only a fragment of its pathway.

1. 6-phospho-beta-galactosidase
   H2O + Lactose-6-phosphate ⇌ D-Galactose 6-phosphate + Beta-D-Glucose  (cytosol)
   Genes: CLOINNGCF_003459885_12010

2. Arbutin 6-phosphate glucohydrolase
   Arbutin 6-phosphate + H2O → Beta D glucose 6 phosphate + Hydroquinone  (cytosol)
   Genes: CLOINNGCF_003459885_00020

3. Arabino-3-hexulose-6-P Isomerase
   D-Fructose 6-phosphate → Arabino-3-hexulose-6-P  (cytosol)
   Genes: CLOINNGCF_003459885_06640

4. Ribulose-5-P Synthetase
   Arabino-3-hexulose-6-P → Formaldehyde + D-Ribulose 5-phosphate  (cytosol)
   Genes: CLOINNGCF_003459885_11880

5. N-acetyl-D-mannosamine kinase
   N-Acetyl-D-mannosamine + ATP → N-Acetyl-D-mannosamine 6-phosphate + ADP + H+  (cytosol)
   Genes: CLOINNGCF_003459885_20605

6. Aldose 1-epimerase, EC 5.1.3.3
   Alpha D-glucose ⇌ D-Glucose  (cytosol)
   Genes: CLOINNGCF_003459885_06910

7. Phosphoglycolate phosphatase
   2-Phosphoglycolate + H2O → Glycolate + Phosphate  (cytosol)
   Genes: CLOINNGCF_003459885_06180 or CLOINNGCF_003459885_20385

8. Ribokinase reversible
   ATP + D-Ribose → ADP + Alpha-D-Ribose 5-phosphate + H+  (cytosol)
   Genes: CLOINNGCF_003459885_07195

Genes: CLOINNGCF_003459885_12010, CLOINNGCF_003459885_00020, CLOINNGCF_003459885_06640, CLOINNGCF_003459885_20605, CLOINNGCF_003459885_06910, CLOINNGCF_003459885_06180, CLOINNGCF_003459885_20385, CLOINNGCF_003459885_07195, CLOINNGCF_003459885_11880

Subsystem: Carbohydrate Metabolism